Reactions with no subsystem in Yarrowia lipolytica CLIB122 (part 3 of 3)
Subsystem of blankName (bioengtaltech/eciYali5-GEM), a genome-scale metabolic model of Yarrowia lipolytica CLIB122. It holds 1005 reactions and 896 genes.

- prot_pool -> prot_Q6CBQ5 in the cytoplasm. usage_prot_Q6CBQ5, encoded by YALI0C16522g.
- prot_pool -> prot_Q6CBQ9 in the cytoplasm. usage_prot_Q6CBQ9, encoded by YALI0C16434g.
- prot_pool -> prot_Q6CBT1 in the cytoplasm. usage_prot_Q6CBT1, encoded by YALI0C15807g.
- prot_pool -> prot_Q6CBT9 in the cytoplasm. usage_prot_Q6CBT9, encoded by YALI0C15554g.
- prot_pool -> prot_Q6CBU1 in the cytoplasm. usage_prot_Q6CBU1, encoded by YALI0C15488g.
- prot_pool -> prot_Q6CBV3 in the cytoplasm. usage_prot_Q6CBV3, encoded by YALI0C15224g.
- prot_pool -> prot_Q6CBW8 in the cytoplasm. usage_prot_Q6CBW8, encoded by YALI0C14806g.
- prot_pool -> prot_Q6CBY1 in the cytoplasm. usage_prot_Q6CBY1, encoded by YALI0C14520g.
- prot_pool -> prot_Q6CBY2 in the cytoplasm. usage_prot_Q6CBY2, encoded by YALI0C14498g.
- prot_pool -> prot_Q6CBY8 in the cytoplasm. usage_prot_Q6CBY8, encoded by YALI0C14344g.
- prot_pool -> prot_Q6CBZ2 in the cytoplasm. usage_prot_Q6CBZ2, encoded by YALI0C14190g.
- prot_pool -> prot_Q6CBZ7 in the cytoplasm. usage_prot_Q6CBZ7, encoded by YALI0C14036g.
- prot_pool -> prot_Q6CC13 in the cytoplasm. usage_prot_Q6CC13, encoded by YALI0C13574g.
- prot_pool -> prot_Q6CC16 in the cytoplasm. usage_prot_Q6CC16, encoded by YALI0C13508g.
- prot_pool -> prot_Q6CC22 in the cytoplasm. usage_prot_Q6CC22, encoded by YALI0C13354g.
- prot_pool -> prot_Q6CC28 in the cytoplasm. usage_prot_Q6CC28, encoded by YALI0C13090g.
- prot_pool -> prot_Q6CC38 in the cytoplasm. usage_prot_Q6CC38, encoded by YALI0C12771g.
- prot_pool -> prot_Q6CC39 in the cytoplasm. usage_prot_Q6CC39, encoded by YALI0C12749g.
- prot_pool -> prot_Q6CC60 in the cytoplasm. usage_prot_Q6CC60, encoded by YALI0C12210g.
- prot_pool -> prot_Q6CC66 in the cytoplasm. usage_prot_Q6CC66, encoded by YALI0C12056g.
- prot_pool -> prot_Q6CC71 in the cytoplasm. usage_prot_Q6CC71, encoded by YALI0C11880g.
- prot_pool -> prot_Q6CC75 in the cytoplasm. usage_prot_Q6CC75, encoded by YALI0C11803g.
- prot_pool -> prot_Q6CC91 in the cytoplasm. usage_prot_Q6CC91, encoded by YALI0C11407g.
- prot_pool -> prot_Q6CC93 in the cytoplasm. usage_prot_Q6CC93, encoded by YALI0C11363g.
- prot_pool -> prot_Q6CCA9 in the cytoplasm. usage_prot_Q6CCA9, encoded by YALI0C10989g.
- prot_pool -> prot_Q6CCB3 in the cytoplasm. usage_prot_Q6CCB3, encoded by YALI0C10901g.
- prot_pool -> prot_Q6CCB9 in the cytoplasm. usage_prot_Q6CCB9, encoded by YALI0C10780g.
- prot_pool -> prot_Q6CCC4 in the cytoplasm. usage_prot_Q6CCC4, encoded by YALI0C10670g.
- prot_pool -> prot_Q6CCF3 in the cytoplasm. usage_prot_Q6CCF3, encoded by YALI0C09889g.
- prot_pool -> prot_Q6CCG2 in the cytoplasm. usage_prot_Q6CCG2, encoded by YALI0C09636g.
- prot_pool -> prot_Q6CCI5 in the cytoplasm. usage_prot_Q6CCI5, encoded by YALI0C09119g.
- prot_pool -> prot_Q6CCJ1 in the cytoplasm. usage_prot_Q6CCJ1, encoded by YALI0C08943g.
- prot_pool -> prot_Q6CCJ7 in the cytoplasm. usage_prot_Q6CCJ7, encoded by YALI0C08811g.
- prot_pool -> prot_Q6CCK8 in the cytoplasm. usage_prot_Q6CCK8, encoded by YALI0C08569g.
- prot_pool -> prot_Q6CCN0 in the cytoplasm. usage_prot_Q6CCN0, encoded by YALI0C08074g.
- prot_pool -> prot_Q6CCP4 in the cytoplasm. usage_prot_Q6CCP4, encoded by YALI0C07722g.
- prot_pool -> prot_Q6CCP6 in the cytoplasm. usage_prot_Q6CCP6, encoded by YALI0C07678g.
- prot_pool -> prot_Q6CCQ8 in the cytoplasm. usage_prot_Q6CCQ8, encoded by YALI0C07414g.
- prot_pool -> prot_Q6CCR8 in the cytoplasm. usage_prot_Q6CCR8, encoded by YALI0C07128g.
- prot_pool -> prot_Q6CCS2 in the cytoplasm. usage_prot_Q6CCS2, encoded by YALI0C06996g.
- prot_pool -> prot_Q6CCS4 in the cytoplasm. usage_prot_Q6CCS4, encoded by YALI0C06952g.
- prot_pool -> prot_Q6CCS5 in the cytoplasm. usage_prot_Q6CCS5, encoded by YALI0C06930g.
- 2 H2O [extracellular] + TDP [extracellular] + 1.20885 prot_Q6CCS5 [cytoplasm] -> 2 phosphate [extracellular] + H+_p+1 [extracellular] + thiamine [extracellular]. thiamin diphosphatase, encoded by YALI0C06930g.
- prot_pool -> prot_Q6CCT2 in the cytoplasm. usage_prot_Q6CCT2, encoded by YALI0C06776g.
- prot_pool -> prot_Q6CCU3 in the cytoplasm. usage_prot_Q6CCU3, encoded by YALI0C06490g.
- prot_pool -> prot_Q6CCU5 in the cytoplasm. usage_prot_Q6CCU5, encoded by YALI0C06446g.
- prot_pool -> prot_Q6CCU6 in the cytoplasm. usage_prot_Q6CCU6, encoded by YALI0C06424g.
- prot_pool -> prot_Q6CCU7 in the cytoplasm. usage_prot_Q6CCU7, encoded by YALI0C06369g.
- prot_pool -> prot_Q6CCV0 in the cytoplasm. usage_prot_Q6CCV0, encoded by YALI0C06303g.
- prot_pool -> prot_Q6CCV1 in the cytoplasm. usage_prot_Q6CCV1, encoded by YALI0C06281g.
- prot_pool -> prot_Q6CCV6 in the cytoplasm. usage_prot_Q6CCV6, encoded by YALI0C06171g.
- prot_pool -> prot_Q6CCW0 in the cytoplasm. usage_prot_Q6CCW0, encoded by YALI0C06083g.
- prot_pool -> prot_Q6CCW6 in the cytoplasm. usage_prot_Q6CCW6, encoded by YALI0C05951g.
- prot_pool -> prot_Q6CCX5 in the cytoplasm. usage_prot_Q6CCX5, encoded by YALI0C05753g.
- prot_pool -> prot_Q6CCX7 in the cytoplasm. usage_prot_Q6CCX7, encoded by YALI0C05709g.
- prot_pool -> prot_Q6CCY8 in the cytoplasm. usage_prot_Q6CCY8, encoded by YALI0C05467g.
- prot_pool -> prot_Q6CCZ6 in the cytoplasm. usage_prot_Q6CCZ6, encoded by YALI0C05258g.
- prot_pool -> prot_Q6CD11 in the cytoplasm. usage_prot_Q6CD11, encoded by YALI0C04730g.
- prot_pool -> prot_Q6CD18 in the cytoplasm. usage_prot_Q6CD18, encoded by YALI0C04499g.
- prot_pool -> prot_Q6CD19 in the cytoplasm. usage_prot_Q6CD19, encoded by YALI0C04477g.
- prot_pool -> prot_Q6CD21 in the cytoplasm. usage_prot_Q6CD21, encoded by YALI0C04433g.
- prot_pool -> prot_Q6CD33 in the cytoplasm. usage_prot_Q6CD33, encoded by YALI0C04180g.
- prot_pool -> prot_Q6CD37 in the cytoplasm. usage_prot_Q6CD37, encoded by YALI0C04092g.
- prot_pool -> prot_Q6CD53 in the cytoplasm. usage_prot_Q6CD53, encoded by YALI0C03674g.
- prot_pool -> prot_Q6CD74 in the cytoplasm. usage_prot_Q6CD74, encoded by YALI0C03179g.
- prot_pool -> prot_Q6CD79 in the cytoplasm. usage_prot_Q6CD79, encoded by YALI0C03025g.
- prot_pool -> prot_Q6CD80 in the cytoplasm. usage_prot_Q6CD80, encoded by YALI0C03003g.
- prot_pool -> prot_Q6CD90 in the cytoplasm. usage_prot_Q6CD90, encoded by YALI0C02783g.
- prot_pool -> prot_Q6CDA3 in the cytoplasm. usage_prot_Q6CDA3, encoded by YALI0C02431g.
- prot_pool -> prot_Q6CDC5 in the cytoplasm. usage_prot_Q6CDC5, encoded by YALI0C01716g.
- prot_pool -> prot_Q6CDD3 in the cytoplasm. usage_prot_Q6CDD3, encoded by YALI0C01411g.
- prot_pool -> prot_Q6CDE7 in the cytoplasm. usage_prot_Q6CDE7, encoded by YALI0C01111g.
- prot_pool -> prot_Q6CDF9 in the cytoplasm. usage_prot_Q6CDF9, encoded by YALI0C00847g.
- prot_pool -> prot_Q6CDG3 in the cytoplasm. usage_prot_Q6CDG3, encoded by YALI0C00759g.
- prot_pool -> prot_Q6CDG9 in the cytoplasm. usage_prot_Q6CDG9, encoded by YALI0C00627g.
- prot_pool -> prot_Q6CDH6 in the cytoplasm. usage_prot_Q6CDH6, encoded by YALI0C00451g.
- prot_pool -> prot_Q6CDI5 in the cytoplasm. usage_prot_Q6CDI5, encoded by YALI0C00253g.
- prot_pool -> prot_Q6CDI7 in the cytoplasm. usage_prot_Q6CDI7, encoded by YALI0C00209g.
- prot_pool -> prot_Q6CDJ6 in the cytoplasm. usage_prot_Q6CDJ6, encoded by YALI0B23430g.
- oxygen + H2O + N(1)-acetylspermidine + 0.659279 prot_Q6CDJ6 -> 3-aminopropanal + hydrogen peroxide + N-acetylputrescine in the cytoplasm. polyamine oxidase, encoded by YALI0B23430g.
- oxygen + H2O + N(1)-acetylspermine + 0.592595 prot_Q6CDJ6 -> 3-aminopropanal + hydrogen peroxide + N(1)-acetylspermidine in the cytoplasm. poylamine oxidase, encoded by YALI0B23430g.
- oxygen + H2O + spermine + 0.337806 prot_Q6CDJ6 -> 3-aminopropanal + hydrogen peroxide + spermidine in the cytoplasm. poylamine oxidase, encoded by YALI0B23430g.
- spermidine + acetyl-CoA + 0.780944 prot_standard -> H+_p+1 + CoA + N(1)-acetylspermidine in the cytoplasm. spermidine acetyltransferase, no gene assigned.
- prot_pool -> prot_Q6CDK2 in the cytoplasm. usage_prot_Q6CDK2, encoded by YALI0B23298g.
- prot_pool -> prot_Q6CDK7 in the cytoplasm. usage_prot_Q6CDK7, encoded by YALI0B23188g.
- prot_pool -> prot_Q6CDL9 in the cytoplasm. usage_prot_Q6CDL9, encoded by YALI0B22924g.
- prot_pool -> prot_Q6CDM0 in the cytoplasm. usage_prot_Q6CDM0, encoded by YALI0B22902g.
- prot_pool -> prot_Q6CDN0 in the cytoplasm. usage_prot_Q6CDN0, encoded by YALI0B22682g.
- prot_pool -> prot_Q6CDN6 in the cytoplasm. usage_prot_Q6CDN6, encoded by YALI0B22550g.
- prot_pool -> prot_Q6CDN8 in the cytoplasm. usage_prot_Q6CDN8, encoded by YALI0B22506g.
- prot_pool -> prot_Q6CDQ7 in the cytoplasm. usage_prot_Q6CDQ7, encoded by YALI0B22066g.
- prot_pool -> prot_Q6CDR5 in the cytoplasm. usage_prot_Q6CDR5, encoded by YALI0B21846g.
- prot_pool -> prot_Q6CDR7 in the cytoplasm. usage_prot_Q6CDR7, encoded by YALI0B21780g.
- prot_pool -> prot_Q6CDT1 in the cytoplasm. usage_prot_Q6CDT1, encoded by YALI0B21428g.
- prot_pool -> prot_Q6CDU0 in the cytoplasm. usage_prot_Q6CDU0, encoded by YALI0B21230g.
- prot_pool -> prot_Q6CDU4 in the cytoplasm. usage_prot_Q6CDU4, encoded by YALI0B21142g.
- prot_pool -> prot_Q6CDX6 in the cytoplasm. usage_prot_Q6CDX6, encoded by YALI0B20438g.
- prot_pool -> prot_Q6CDY7 in the cytoplasm. usage_prot_Q6CDY7, encoded by YALI0B20196g.
- prot_pool -> prot_Q6CDZ1 in the cytoplasm. usage_prot_Q6CDZ1, encoded by YALI0B20064g.
- prot_pool -> prot_Q6CDZ3 in the cytoplasm. usage_prot_Q6CDZ3, encoded by YALI0B20020g.
- prot_pool -> prot_Q6CDZ4 in the cytoplasm. usage_prot_Q6CDZ4, encoded by YALI0B19998g.
- prot_pool -> prot_Q6CDZ5 in the cytoplasm. usage_prot_Q6CDZ5, encoded by YALI0B19976g.
- prot_pool -> prot_Q6CE01 in the cytoplasm. usage_prot_Q6CE01, encoded by YALI0B19800g.
- prot_pool -> prot_Q6CE13 in the cytoplasm. usage_prot_Q6CE13, encoded by YALI0B19492g.
- prot_pool -> prot_Q6CE16 in the cytoplasm. usage_prot_Q6CE16, encoded by YALI0B19382g.
- prot_pool -> prot_Q6CE17 in the cytoplasm. usage_prot_Q6CE17, encoded by YALI0B19360g.
- prot_pool -> prot_Q6CE18 in the cytoplasm. usage_prot_Q6CE18, encoded by YALI0B19338g.
- prot_pool -> prot_Q6CE35 in the cytoplasm. usage_prot_Q6CE35, encoded by YALI0B18898g.
- prot_pool -> prot_Q6CE40 in the cytoplasm. usage_prot_Q6CE40, encoded by YALI0B18759g.
- prot_pool -> prot_Q6CE59 in the cytoplasm. usage_prot_Q6CE59, encoded by YALI0B18348g.
- prot_pool -> prot_Q6CE74 in the cytoplasm. usage_prot_Q6CE74, encoded by YALI0B17996g.
- prot_pool -> prot_Q6CE75 in the cytoplasm. usage_prot_Q6CE75, encoded by YALI0B17930g.
- prot_pool -> prot_Q6CE78 in the cytoplasm. usage_prot_Q6CE78, encoded by YALI0B17864g.
- prot_pool -> prot_Q6CE82 in the cytoplasm. usage_prot_Q6CE82, encoded by YALI0B17776g.
- prot_pool -> prot_Q6CE86 in the cytoplasm. usage_prot_Q6CE86, encoded by YALI0B17688g.
- prot_pool -> prot_Q6CE87 in the cytoplasm. usage_prot_Q6CE87, encoded by YALI0B17666g.
- prot_pool -> prot_Q6CE88 in the cytoplasm. usage_prot_Q6CE88, encoded by YALI0B17644g.
- prot_pool -> prot_Q6CE97 in the cytoplasm. usage_prot_Q6CE97, encoded by YALI0B17402g.
- prot_pool -> prot_Q6CEA0 in the cytoplasm. usage_prot_Q6CEA0, encoded by YALI0B17336g.
- prot_pool -> prot_Q6CEA6 in the cytoplasm. usage_prot_Q6CEA6, encoded by YALI0B17204g.
- prot_pool -> prot_Q6CEA9 in the cytoplasm. usage_prot_Q6CEA9, encoded by YALI0B17138g.
- prot_pool -> prot_Q6CED5 in the cytoplasm. usage_prot_Q6CED5, encoded by YALI0B16522g.
- prot_pool -> prot_Q6CEE1 in the cytoplasm. usage_prot_Q6CEE1, encoded by YALI0B16390g.
- prot_pool -> prot_Q6CEE3 in the cytoplasm. usage_prot_Q6CEE3, encoded by YALI0B16324g.
- prot_pool -> prot_Q6CEE8 in the cytoplasm. usage_prot_Q6CEE8, encoded by YALI0B16214g.
- prot_pool -> prot_Q6CEE9 in the cytoplasm. usage_prot_Q6CEE9, encoded by YALI0B16192g.
- prot_pool -> prot_Q6CEF2 in the cytoplasm. usage_prot_Q6CEF2, encoded by YALI0B16126g.
- prot_pool -> prot_Q6CEF3 in the cytoplasm. usage_prot_Q6CEF3, encoded by YALI0B16104g.
- prot_pool -> prot_Q6CEF6 in the cytoplasm. usage_prot_Q6CEF6, encoded by YALI0B16038g.
- prot_pool -> prot_Q6CEG2 in the cytoplasm. usage_prot_Q6CEG2, encoded by YALI0B15884g.
- prot_pool -> prot_Q6CEH1 in the cytoplasm. usage_prot_Q6CEH1, encoded by YALI0B15664g.
- prot_pool -> prot_Q6CEH4 in the cytoplasm. usage_prot_Q6CEH4, encoded by YALI0B15598g.
- prot_pool -> prot_Q6CEI8 in the cytoplasm. usage_prot_Q6CEI8, encoded by YALI0B15304g.
- prot_pool -> prot_Q6CEJ7 in the cytoplasm. usage_prot_Q6CEJ7, encoded by YALI0B15125g.
- prot_pool -> prot_Q6CEK6 in the cytoplasm. usage_prot_Q6CEK6, encoded by YALI0B14927g.
- prot_pool -> prot_Q6CEL0 in the cytoplasm. usage_prot_Q6CEL0, encoded by YALI0B14839g.
- prot_pool -> prot_Q6CEL5 in the cytoplasm. usage_prot_Q6CEL5, encoded by YALI0B14729g.
- prot_pool -> prot_Q6CEM0 in the cytoplasm. usage_prot_Q6CEM0, encoded by YALI0B14619g.
- prot_pool -> prot_Q6CEM4 in the cytoplasm. usage_prot_Q6CEM4, encoded by YALI0B14531g.
- H2O [Golgi membrane] + 1,2-diacylglycerol 3-diphosphate [Golgi membrane] + 0.00230084 prot_Q6CEM4 [cytoplasm] -> phosphate [Golgi membrane] + phosphatidate [Golgi membrane] + H+_p+1 [Golgi membrane]. DGPP phosphatase, encoded by YALI0B14531g.
- ATP [Golgi membrane] + phosphatidate [Golgi membrane] + 0.780944 prot_standard [cytoplasm] -> ADP [Golgi membrane] + 1,2-diacylglycerol 3-diphosphate [Golgi membrane]. PA kinase, Golgi membrane, no gene assigned.
- ADP [Golgi membrane] + 1,2-diacylglycerol 3-diphosphate [Golgi membrane] + 0.780944 prot_standard [cytoplasm] -> ATP [Golgi membrane] + phosphatidate [Golgi membrane]. PA kinase, Golgi membrane (reversible), no gene assigned.
- H2O [vacuolar membrane] + 1-acyl-sn-glycerol 3-phosphate [vacuolar membrane] + 0.00230084 prot_Q6CEM4 [cytoplasm] -> phosphate [vacuolar membrane] + 1-monoglyceride [vacuolar membrane]. lysoPA phosphatase, vacuolar membrane, encoded by YALI0B14531g.
- H2O [Golgi membrane] + 1-acyl-sn-glycerol 3-phosphate [Golgi membrane] + 0.00230084 prot_Q6CEM4 [cytoplasm] -> phosphate [Golgi membrane] + 1-monoglyceride [Golgi membrane]. lysoPA phosphatase, Golgi membrane, encoded by YALI0B14531g.
- prot_pool -> prot_Q6CEM5 in the cytoplasm. usage_prot_Q6CEM5, encoded by YALI0B14509g.
- prot_pool -> prot_Q6CEM7 in the cytoplasm. usage_prot_Q6CEM7, encoded by YALI0B14465g.
- prot_pool -> prot_Q6CEN0 in the cytoplasm. usage_prot_Q6CEN0, encoded by YALI0B14399g.
- prot_pool -> prot_Q6CEN5 in the cytoplasm. usage_prot_Q6CEN5, encoded by YALI0B14289g.
- prot_pool -> prot_Q6CEP8 in the cytoplasm. usage_prot_Q6CEP8, encoded by YALI0B14014g.
- prot_pool -> prot_Q6CEQ0 in the cytoplasm. usage_prot_Q6CEQ0, encoded by YALI0B13970g.
- FAD + glycerol 3-phosphate + 0.563839 prot_Q6CEQ0 -> FADH2 + dihydroxyacetone phosphate in the cytoplasm. glycerol-3-phosphate dehydrogenase (FAD) (EC 1.1.5.3, 1.1.99.5), encoded by YALI0B13970g.
- prot_pool -> prot_Q6CEQ8 in the cytoplasm. usage_prot_Q6CEQ8, encoded by YALI0B13794g.
- prot_pool -> prot_Q6CES1 in the cytoplasm. usage_prot_Q6CES1, encoded by YALI0B13464g.
- prot_pool -> prot_Q6CES3 in the cytoplasm. usage_prot_Q6CES3, encoded by YALI0B13420g.
- prot_pool -> prot_Q6CES4 in the cytoplasm. usage_prot_Q6CES4, encoded by YALI0B13398g.
- prot_pool -> prot_Q6CET9 in the cytoplasm. usage_prot_Q6CET9, encoded by YALI0B12980g.
- prot_pool -> prot_Q6CEX7 in the cytoplasm. usage_prot_Q6CEX7, encoded by YALI0B12078g.
- prot_pool -> prot_Q6CF09 in the cytoplasm. usage_prot_Q6CF09, encoded by YALI0B11286g.
- prot_pool -> prot_Q6CF18 in the cytoplasm. usage_prot_Q6CF18, encoded by YALI0B11044g.
- prot_pool -> prot_Q6CF30 in the cytoplasm. usage_prot_Q6CF30, encoded by YALI0B10736g.
- prot_pool -> prot_Q6CF43 in the cytoplasm. usage_prot_Q6CF43, encoded by YALI0B10406g.
- prot_pool -> prot_Q6CF46 in the cytoplasm. usage_prot_Q6CF46, encoded by YALI0B10340g.
- prot_pool -> prot_Q6CF67 in the cytoplasm. usage_prot_Q6CF67, encoded by YALI0B09845g.
- prot_pool -> prot_Q6CF74 in the cytoplasm. usage_prot_Q6CF74, encoded by YALI0B09647g.
- prot_pool -> prot_Q6CF75 in the cytoplasm. usage_prot_Q6CF75, encoded by YALI0B09625g.
- prot_pool -> prot_Q6CF79 in the cytoplasm. usage_prot_Q6CF79, encoded by YALI0B09537g.
- prot_pool -> prot_Q6CF99 in the cytoplasm. usage_prot_Q6CF99, encoded by YALI0B08965g.
- prot_pool -> prot_Q6CFA0 in the cytoplasm. usage_prot_Q6CFA0, encoded by YALI0B08943g.
- prot_pool -> prot_Q6CFB6 in the cytoplasm. usage_prot_Q6CFB6, encoded by YALI0B08536g.
- prot_pool -> prot_Q6CFC0 in the cytoplasm. usage_prot_Q6CFC0, encoded by YALI0B08448g.
- prot_pool -> prot_Q6CFC2 in the cytoplasm. usage_prot_Q6CFC2, encoded by YALI0B08404g.
- prot_pool -> prot_Q6CFD2 in the cytoplasm. usage_prot_Q6CFD2, encoded by YALI0B08184g.
- prot_pool -> prot_Q6CFD3 in the cytoplasm. usage_prot_Q6CFD3, encoded by YALI0B08140g.
- prot_pool -> prot_Q6CFF6 in the cytoplasm. usage_prot_Q6CFF6, encoded by YALI0B07447g.
- prot_pool -> prot_Q6CFG7 in the cytoplasm. usage_prot_Q6CFG7, encoded by YALI0B07117g.
- prot_pool -> prot_Q6CFH4 in the cytoplasm. usage_prot_Q6CFH4, encoded by YALI0B06941g.
- prot_pool -> prot_Q6CFH9 in the cytoplasm. usage_prot_Q6CFH9, encoded by YALI0B06831g.
- prot_pool -> prot_Q6CFJ6 in the cytoplasm. usage_prot_Q6CFJ6, encoded by YALI0B06391g.
- prot_pool -> prot_Q6CFK9 in the cytoplasm. usage_prot_Q6CFK9, encoded by YALI0B06006g.
- prot_pool -> prot_Q6CFL2 in the cytoplasm. usage_prot_Q6CFL2, encoded by YALI0B05918g.
- prot_pool -> prot_Q6CFN6 in the cytoplasm. usage_prot_Q6CFN6, encoded by YALI0B05368g.
- prot_pool -> prot_Q6CFP4 in the cytoplasm. usage_prot_Q6CFP4, encoded by YALI0B05126g.
- prot_pool -> prot_Q6CFS3 in the cytoplasm. usage_prot_Q6CFS3, encoded by YALI0B04312g.
- prot_pool -> prot_Q6CFS8 in the cytoplasm. usage_prot_Q6CFS8, encoded by YALI0B04202g.
- prot_pool -> prot_Q6CFS9 in the cytoplasm. usage_prot_Q6CFS9, encoded by YALI0B04180g.
- prot_pool -> prot_Q6CFT7 in the cytoplasm. usage_prot_Q6CFT7, encoded by YALI0B03982g.
- prot_pool -> prot_Q6CFU6 in the cytoplasm. usage_prot_Q6CFU6, encoded by YALI0B03630g.
- ADP [nucleus] + TRX1 [nucleus] + 3.03266 prot_Q6CFU6 [cytoplasm] -> H2O [nucleus] + dADP [nucleus] + TRX1-disulphide [nucleus]. ribonucleotide reductase, encoded by YALI0B03630g.
- TRX1 [nucleus] + CDP [nucleus] + 0.994078 prot_Q6CFU6 [cytoplasm] -> H2O [nucleus] + TRX1-disulphide [nucleus] + dCDP [nucleus]. ribonucleotide reductase, encoded by YALI0B03630g.
- TRX1 [nucleus] + GDP [nucleus] + 25.922 prot_Q6CFU6 [cytoplasm] -> H2O [nucleus] + TRX1-disulphide [nucleus] + dGDP [nucleus]. ribonucleotide reductase, encoded by YALI0B03630g.
- prot_pool -> prot_Q6CFU7 in the cytoplasm. usage_prot_Q6CFU7, encoded by YALI0B03564g.
- prot_pool -> prot_Q6CFV5 in the cytoplasm. usage_prot_Q6CFV5, encoded by YALI0B03344g.
- prot_pool -> prot_Q6CFX1 in the cytoplasm. usage_prot_Q6CFX1, encoded by YALI0B02852g.
- prot_pool -> prot_Q6CFX7 in the cytoplasm. usage_prot_Q6CFX7, encoded by YALI0B02728g.
- prot_pool -> prot_Q6CFY4 in the cytoplasm. usage_prot_Q6CFY4, encoded by YALI0B02544g.
- prot_pool -> prot_Q6CFY9 in the cytoplasm. usage_prot_Q6CFY9, encoded by YALI0B02376g.
- prot_pool -> prot_Q6CFZ5 in the cytoplasm. usage_prot_Q6CFZ5, encoded by YALI0B02222g.
- prot_pool -> prot_Q6CFZ7 in the cytoplasm. usage_prot_Q6CFZ7, encoded by YALI0B02178g.
- prot_pool -> prot_Q6CG11 in the cytoplasm. usage_prot_Q6CG11, encoded by YALI0B01826g.
- prot_pool -> prot_Q6CG17 in the cytoplasm. usage_prot_Q6CG17, encoded by YALI0B01672g.
- prot_pool -> prot_Q6CG23 in the cytoplasm. usage_prot_Q6CG23, encoded by YALI0B01540g.
- prot_pool -> prot_Q6CG29 in the cytoplasm. usage_prot_Q6CG29, encoded by YALI0B01364g.
- prot_pool -> prot_Q6CG30 in the cytoplasm. usage_prot_Q6CG30, encoded by YALI0B01342g.
- prot_pool -> prot_Q6CG51 in the cytoplasm. usage_prot_Q6CG51, encoded by YALI0B00836g.
- prot_pool -> prot_Q6CG56 in the cytoplasm. usage_prot_Q6CG56, encoded by YALI0B00726g.
- prot_pool -> prot_Q6CG57 in the cytoplasm. usage_prot_Q6CG57, encoded by YALI0B00704g.
- prot_pool -> prot_Q6CG63 in the cytoplasm. usage_prot_Q6CG63, encoded by YALI0B00572g.
- prot_pool -> prot_Q6CG69 in the cytoplasm. usage_prot_Q6CG69, encoded by YALI0B00396g.
- prot_pool -> prot_Q6CG74 in the cytoplasm. usage_prot_Q6CG74, encoded by YALI0B00220g.
- prot_pool -> prot_Q6CG81 in the cytoplasm. usage_prot_Q6CG81, encoded by YALI0A21417g.
- prot_pool -> prot_Q6CG86 in the cytoplasm. usage_prot_Q6CG86, encoded by YALI0A21307g.
- prot_pool -> prot_Q6CG88 in the cytoplasm. usage_prot_Q6CG88, encoded by YALI0A21263g.
- prot_pool -> prot_Q6CG92 in the cytoplasm. usage_prot_Q6CG92, encoded by YALI0A21153g.
- prot_pool -> prot_Q6CGA3 in the cytoplasm. usage_prot_Q6CGA3, encoded by YALI0A20922g.
- prot_pool -> prot_Q6CGE0 in the cytoplasm. usage_prot_Q6CGE0, encoded by YALI0A20108g.
- ATP [nucleus] + H2O [nucleus] + deamido-NAD(+) [nucleus] + L-glutamine [nucleus] + 3.43316 prot_Q6CGE0 [cytoplasm] -> AMP [nucleus] + diphosphate [nucleus] + H+_p+1 [nucleus] + NAD [nucleus] + L-glutamate [nucleus]. NAD synthase, encoded by YALI0A20108g.
- prot_pool -> prot_Q6CGG5 in the cytoplasm. usage_prot_Q6CGG5, encoded by YALI0A19558g.
- prot_pool -> prot_Q6CGH6 in the cytoplasm. usage_prot_Q6CGH6, encoded by YALI0A19228g.
- prot_pool -> prot_Q6CGH7 in the cytoplasm. usage_prot_Q6CGH7, encoded by YALI0A19206g.
- prot_pool -> prot_Q6CGI2 in the cytoplasm. usage_prot_Q6CGI2, encoded by YALI0A19096g.
- prot_pool -> prot_Q6CGI3 in the cytoplasm. usage_prot_Q6CGI3, encoded by YALI0A19074g.
- prot_pool -> prot_Q6CGJ0 in the cytoplasm. usage_prot_Q6CGJ0, encoded by YALI0A18920g.
- prot_pool -> prot_Q6CGM1 in the cytoplasm. usage_prot_Q6CGM1, encoded by YALI0A18183g.
- prot_pool -> prot_Q6CGM4 in the cytoplasm. usage_prot_Q6CGM4, encoded by YALI0A18062g.
- prot_pool -> prot_Q6CGP4 in the cytoplasm. usage_prot_Q6CGP4, encoded by YALI0A17534g.
- prot_pool -> prot_Q6CGP7 in the cytoplasm. usage_prot_Q6CGP7, encoded by YALI0A17468g.
- prot_pool -> prot_Q6CGR6 in the cytoplasm. usage_prot_Q6CGR6, encoded by YALI0A16863g.
- prot_pool -> prot_Q6CGS4 in the cytoplasm. usage_prot_Q6CGS4, encoded by YALI0A16698g.
- prot_pool -> prot_Q6CGT5 in the cytoplasm. usage_prot_Q6CGT5, encoded by YALI0A16379g.
- prot_pool -> prot_Q6CGV1 in the cytoplasm. usage_prot_Q6CGV1, encoded by YALI0A15972g.
- prot_pool -> prot_Q6CGV2 in the cytoplasm. usage_prot_Q6CGV2, encoded by YALI0A15950g.
- prot_pool -> prot_Q6CGV3 in the cytoplasm. usage_prot_Q6CGV3, encoded by YALI0A15906g.
- prot_pool -> prot_Q6CGW3 in the cytoplasm. usage_prot_Q6CGW3, encoded by YALI0A15576g.
- prot_pool -> prot_Q6CGX5 in the cytoplasm. usage_prot_Q6CGX5, encoded by YALI0A15147g.
- prot_pool -> prot_Q6CGX6 in the cytoplasm. usage_prot_Q6CGX6, encoded by YALI0A15125g.
- prot_pool -> prot_Q6CGY9 in the cytoplasm. usage_prot_Q6CGY9, encoded by YALI0A14806g.
- prot_pool -> prot_Q6CGZ0 in the cytoplasm. usage_prot_Q6CGZ0, encoded by YALI0A14784g.
- prot_pool -> prot_Q6CH03 in the cytoplasm. usage_prot_Q6CH03, encoded by YALI0A14498g.
- prot_pool -> prot_Q6CH11 in the cytoplasm. usage_prot_Q6CH11, encoded by YALI0A14212g.
- prot_pool -> prot_Q6CH12 in the cytoplasm. usage_prot_Q6CH12, encoded by YALI0A14157g.
- prot_pool -> prot_Q6CH25 in the cytoplasm. usage_prot_Q6CH25, encoded by YALI0A13387g.
- prot_pool -> prot_Q6CH50 in the cytoplasm. usage_prot_Q6CH50, encoded by YALI0A12353g.
- prot_pool -> prot_Q6CH62 in the cytoplasm. usage_prot_Q6CH62, encoded by YALI0A12045g.
- prot_pool -> prot_Q6CH77 in the cytoplasm. usage_prot_Q6CH77, encoded by YALI0A11605g.
- prot_pool -> prot_Q6CH91 in the cytoplasm. usage_prot_Q6CH91, encoded by YALI0A11143g.
- prot_pool -> prot_Q6CHC2 in the cytoplasm. usage_prot_Q6CHC2, encoded by YALI0A10310g.
- prot_pool -> prot_Q6CHD4 in the cytoplasm. usage_prot_Q6CHD4, encoded by YALI0A10032g.
- prot_pool -> prot_Q6CHD8 in the cytoplasm. usage_prot_Q6CHD8, encoded by YALI0A09900g.
- prot_pool -> prot_Q6CHE0 in the cytoplasm. usage_prot_Q6CHE0, encoded by YALI0A09856g.
- prot_pool -> prot_Q6CHE9 in the cytoplasm. usage_prot_Q6CHE9, encoded by YALI0A09636g.
- prot_pool -> prot_Q6CHF9 in the cytoplasm. usage_prot_Q6CHF9, encoded by YALI0A09427g.
- prot_pool -> prot_Q6CHH7 in the cytoplasm. usage_prot_Q6CHH7, encoded by YALI0A08734g.
- prot_pool -> prot_Q6CHH8 in the cytoplasm. usage_prot_Q6CHH8, encoded by YALI0A08668g.
- prot_pool -> prot_Q6CHJ3 in the cytoplasm. usage_prot_Q6CHJ3, encoded by YALI0A08217g.
- prot_pool -> prot_Q6CHK1 in the cytoplasm. usage_prot_Q6CHK1, encoded by YALI0A08041g.
- prot_pool -> prot_Q6CHL8 in the cytoplasm. usage_prot_Q6CHL8, encoded by YALI0A07579g.
- prot_pool -> prot_Q6CHM0 in the cytoplasm. usage_prot_Q6CHM0, encoded by YALI0A07447g.
- prot_pool -> prot_Q6CHM5 in the cytoplasm. usage_prot_Q6CHM5, encoded by YALI0A07142g.
- prot_pool -> prot_Q6CHN2 in the cytoplasm. usage_prot_Q6CHN2, encoded by YALI0A06974g.
- prot_pool -> prot_Q6CHP1 in the cytoplasm. usage_prot_Q6CHP1, encoded by YALI0A06787g.
- prot_pool -> prot_Q6CHP7 in the cytoplasm. usage_prot_Q6CHP7, encoded by YALI0A06655g.
- prot_pool -> prot_Q6CHQ0 in the cytoplasm. usage_prot_Q6CHQ0, encoded by YALI0A06589g.
- prot_pool -> prot_Q6CHS7 in the cytoplasm. usage_prot_Q6CHS7, encoded by YALI0A05379g.
- prot_pool -> prot_Q6CHU1 in the cytoplasm. usage_prot_Q6CHU1, encoded by YALI0A04983g.
- prot_pool -> prot_Q6CHV1 in the cytoplasm. usage_prot_Q6CHV1, encoded by YALI0A04675g.
- prot_pool -> prot_Q6CHZ3 in the cytoplasm. usage_prot_Q6CHZ3, encoded by YALI0A03135g.
- prot_pool -> prot_Q6CI02 in the cytoplasm. usage_prot_Q6CI02, encoded by YALI0A02915g.
- prot_pool -> prot_Q6CI15 in the cytoplasm. usage_prot_Q6CI15, encoded by YALI0A02541g.
- prot_pool -> prot_Q6CI19 in the cytoplasm. usage_prot_Q6CI19, encoded by YALI0A02453g.
- prot_pool -> prot_Q6CI26 in the cytoplasm. usage_prot_Q6CI26, encoded by YALI0A02310g.
- prot_pool -> prot_Q6CI29 in the cytoplasm. usage_prot_Q6CI29, encoded by YALI0A02244g.
- prot_pool -> prot_Q6CI42 in the cytoplasm. usage_prot_Q6CI42, encoded by YALI0A01958g.
- prot_pool -> prot_Q6CI67 in the cytoplasm. usage_prot_Q6CI67, encoded by YALI0A01133g.
- prot_pool -> prot_Q6CI68 in the cytoplasm. usage_prot_Q6CI68, encoded by YALI0A01111g.
- prot_pool -> prot_Q6CI92 in the cytoplasm. usage_prot_Q6CI92, encoded by YALI0A00528g.
- prot_pool -> prot_Q6CIA2 in the cytoplasm. usage_prot_Q6CIA2, encoded by YALI0A00264g.
- prot_pool -> prot_Q6L8K7 in the cytoplasm. usage_prot_Q6L8K7, encoded by YALI0E11099g.
- prot_pool -> prot_Q99145 in the cytoplasm. usage_prot_Q99145, encoded by YALI0C05170g.
- prot_pool -> prot_Q99148 in the cytoplasm. usage_prot_Q99148, encoded by YALI0F21010g.
- prot_pool -> prot_Q9UVF4 in the cytoplasm. usage_prot_Q9UVF4, encoded by YALI0B02948g.
- prot_pool -> prot_Q9Y753 in the cytoplasm. usage_prot_Q9Y753, encoded by YALI0A10076g.
- prot_pool -> prot_W0TYM5 in the cytoplasm. usage_prot_W0TYM5, encoded by YALI0E11355g.
- prot_pool -> prot_W0TYP2 in the cytoplasm. usage_prot_W0TYP2, encoded by YALI0B11154g.
- prot_pool -> prot_standard in the cytoplasm. usage_prot_standard, encoded by std.
- H2O + dUMP + 0.780944 prot_standard -> phosphate + 2'-deoxyuridine in the cytoplasm. 5'-nucleotidase (dUMP), no gene assigned.
- ATP + 2'-deoxyuridine + 0.780944 prot_standard -> H+_p+1 + ADP + dUMP in the cytoplasm. deoxyuridine kinase (ATP:deoxyuridine), no gene assigned.
- ATP [mitochondrion] + 5-formyltetrahydrofolic acid [mitochondrion] + 0.780944 prot_standard [cytoplasm] -> ADP [mitochondrion] + phosphate [mitochondrion] + 5,10-methenyl-THF [mitochondrion]. 5-formethyltetrahydrofolate cyclo-ligase, no gene assigned.
- ATP + 5-formyltetrahydrofolic acid + H2O + 0.780944 prot_standard -> H+_p+1 + ADP + phosphate + 10-formyl-THF in the cytoplasm. 5-formyltetrahydrofolate:10-formyltetrahydrofolate isomerase, no gene assigned.
- oxygen + S-adenosyl-L-methionine + zymosterol + 0.780944 prot_standard -> H+_p+1 + S-adenosyl-L-homocysteine + 2 H2O + ergosta-5,7,22,24(28)-tetraen-3beta-ol in the cytoplasm. cholestenol delta-isomerase, lumped reaction, no gene assigned. Closed in the default model.
- chorismate + 0.780944 prot_standard -> pyruvate + 4-hydroxybenzoate in the cytoplasm. chorismate pyruvate lyase, no gene assigned.
- H2O + CMP + 0.780944 prot_standard -> cytosine + ribose-5-phosphate in the cytoplasm. CMP nucleosidase, no gene assigned.
- acetyl-CoA + spermine + 0.780944 prot_standard -> H+_p+1 + CoA + N(1)-acetylspermine in the cytoplasm. diamine transaminase, no gene assigned.
- 7,8-dihydroneopterin 3'-triphosphate + H2O + 0.780944 prot_standard -> H+_p+1 + diphosphate + 7,8-dihydroneopterin 3'-phosphate in the cytoplasm. dihydroneopterin triphosphate pyrophosphatase, no gene assigned.
- ATP + D-fructose 1-phosphate + 0.780944 prot_standard -> H+_p+1 + ADP + D-fructose 1,6-bisphosphate in the cytoplasm. fructose-1-phosphate kinase, no gene assigned.
- ATP + guanosine + 0.780944 prot_standard -> H+_p+1 + ADP + GMP in the cytoplasm. guanosine kinase, no gene assigned.
- 0.059363 UMP + 0.055401 AMP + 0.050871 GMP + 0.05721 CMP -> RNA in the cytoplasm. RNA pseudoreaction, no gene assigned.
- 21.1393 ATP + protein + lipids + carbohydrate + DNA + RNA + ion + 21.1393 H2O -> 21.1393 H+_p+1 + biomass + 21.1393 ADP + 21.1393 phosphate in the cytoplasm. biomass pseudoreaction, no gene assigned.
- ATP + inosine + 0.780944 prot_standard -> H+_p+1 + ADP + IMP in the cytoplasm. insosine kinase, no gene assigned.
- H2O + dGDP + 0.780944 prot_standard -> H+_p+1 + phosphate + dGMP in the cytoplasm. nucleoside-diphosphatase (dGDP), no gene assigned.
- 0.010436 dCMP + 0.009226 dGMP + 0.010353 dTMP + 0.01007 dAMP -> DNA in the cytoplasm. DNA pseudoreaction, no gene assigned.
- H2O + dGTP + 0.780944 prot_standard -> H+_p+1 + phosphate + dGDP in the cytoplasm. nucleoside-triphosphatase (dGTP), no gene assigned.
- pantetheine 4'-phosphate [mitochondrion] + H+_p+1 [mitochondrion] + ATP [mitochondrion] + 0.780944 prot_standard [cytoplasm] -> diphosphate [mitochondrion] + 3'-dephospho-CoA [mitochondrion]. panthetheine-phosphate adenylyltransferase, no gene assigned.
- ATP + pyridoxal + 0.780944 prot_standard -> H+_p+1 + ADP + pyridoxal 5'-phosphate in the cytoplasm. pyridoxal kinase, no gene assigned.
- ATP + pyridoxamine + 0.780944 prot_standard -> H+_p+1 + ADP + pyridoxamine 5'-phosphate in the cytoplasm. pyridoxamine kinase, no gene assigned.
- H2O + pyridoxamine 5'-phosphate + 0.780944 prot_standard -> phosphate + pyridoxamine in the cytoplasm. pyridoxamine phosphatase, no gene assigned.
- H2O + 5-amino-6-(5-phosphoribitylamino)uracil + 0.780944 prot_standard -> phosphate + 5-amino-6-(D-ribitylamino)uracil in the cytoplasm. pyrimidine phosphatase, no gene assigned.
- ATP + TMP + 0.780944 prot_standard -> ADP + TDP in the cytoplasm. thiamine-phosphate kinase, no gene assigned.
- ATP + thymidine + 0.780944 prot_standard -> H+_p+1 + ADP + dTMP in the cytoplasm. thymidine kinase (ATP:thymidine), no gene assigned.
- ATP [vacuolar membrane] + phosphatidate [vacuolar membrane] + 0.780944 prot_standard [cytoplasm] -> 1,2-diacylglycerol 3-diphosphate [vacuolar membrane] + ADP [vacuolar membrane]. PA kinase, vacuolar membrane, no gene assigned.
- 1,2-diacylglycerol 3-diphosphate [vacuolar membrane] + ADP [vacuolar membrane] + 0.780944 prot_standard [cytoplasm] -> ATP [vacuolar membrane] + phosphatidate [vacuolar membrane]. PA kinase, vacuolar membrane (reversible), no gene assigned.
- L-asparagine + H2O + 0.780944 prot_standard -> L-aspartate + ammonium in the cytoplasm. L-asparaginase, no gene assigned.
- L-aspartate + ammonium + 0.780944 prot_standard -> L-asparagine + H2O in the cytoplasm. L-asparaginase (reversible), no gene assigned.
- 1.63809 (1-3)-beta-D-glucan + 0.409522 mannan + 0.0119115 trehalose + 1.50779 chitin_H2O(C8H13NO5)n -> 1.73637 carbohydrate in the cytoplasm. carbohydrate pseudoreaction, no gene assigned.
- 0.02 sulphate -> ion in the cytoplasm. ion pseudoreaction, no gene assigned.
- NAD [cytoplasm] <-> NAD [lipid particle]. NAD transport, cytoplasm-lipid particle, no gene assigned.
- NADH [cytoplasm] <-> NADH [lipid particle]. NADH transport, cytoplasm-lipid particle, no gene assigned.
- geranylgeranyl diphosphate [cytoplasm] <-> geranylgeranyl diphosphate [lipid particle]. geranylgeranyl diphosphate transport, cytoplasm-lipid particle, no gene assigned.
- geranylgeranyl diphosphate [lipid particle] + 248.722 prot_Q9UUQ6 [cytoplasm] -> 2 diphosphate [lipid particle] + phytoene [lipid particle]. phytoene synthase, encoded by CarRP.
- 4 NAD [lipid particle] + phytoene [lipid particle] + 41667 prot_A0A168PH23 [cytoplasm] -> 4 NADH [lipid particle] + lycopene [lipid particle]. phytoene dehydrogenase (lumped), encoded by CarB.
- lycopene [lipid particle] + 46.8153 prot_Q9UUQ6 [cytoplasm] -> beta-carotene [lipid particle]. lycopene cyclase (lumped); (EC 5.5.1.19), encoded by CarRP.
- prot_pool -> prot_Q9UUQ6 in the cytoplasm. usage_prot_Q9UUQ6, encoded by CarRP.
- prot_pool -> prot_A0A168PH23 in the cytoplasm. usage_prot_A0A168PH23, encoded by CarB.
- glycerol [mitochondrial membrane] -> glycerol [cytoplasm]. glycerol transport, mm - cy, no gene assigned.
- glycerol [cytoplasm] -> glycerol [mitochondrial membrane]. glycerol transport, mm - cy (reversible), no gene assigned.